D2M19 (sirno/niche_expansion_data): Inorganic Ion Transport and Metabolism
Organism: an organism or community that the file does not name
53 reactions and 56 genes.
The model file names no subsystems; reactions are grouped by the subsystem or pathway that their identifiers have in BiGG, VMH, KEGG or MetaCyc, so a group may be only a fragment of its pathway.

reaction | equation | compartment | EC | gene rule | PMID
Arsenate reductase | Arsenate + 2 Reduced glutathione => Arsenite + Oxidized glutathione + H2O | cytosol | 1.20.4.1 | SEED_fig_6666666_289150_peg_3414 | -
Calcium / sodium antiporter (1:1) | Calcium [cytosol] + Sodium [periplasm] <=> Sodium [cytosol] + Calcium [periplasm] | several | - | SEED_fig_6666666_289150_peg_1111 | -
Cadmium (+2) transport in via permease (no H+) | Cadmium [periplasm] => Cadmium [cytosol] | several | - | SEED_fig_6666666_289150_peg_3080 | -
Chloride transport out via proton antiport (2:1) (periplasm) | H+ [cytosol] + 2 Chloride [periplasm] => 2 Chloride [cytosol] + H+ [periplasm] | several | - | SEED_fig_6666666_289150_peg_8 | -
Cobalt II transport via ABC system periplasm I | ATP [cytosol] + H2O [cytosol] + Co2+ [periplasm] => ADP [cytosol] + Co2+ [cytosol] + H+ [cytosol] + Phosphate [cytosol] | several | - | SEED_fig_6666666_289150_peg_3068 | -
Cobalt transport in via permease (no H+) | Co2+ [periplasm] => Co2+ [cytosol] | several | - | SEED_fig_6666666_289150_peg_3080 | -
Coprogen(Fe(III)) reductase | 2 Coprogen + Reduced riboflavin => 2 Coprogen unloaded (no Fe(III)) + 2 Fe2+ + 2 H+ + Riboflavin | cytosol | - | - | -
Coprogen unloaded secretion | Coprogen unloaded (no Fe(III)) [cytosol] + H+ [periplasm] => H+ [cytosol] + Coprogen unloaded (no Fe(III)) [periplasm] | several | - | - | -
Coprogen unloaded secretion (extracellular) | Coprogen unloaded (no Fe(III)) [periplasm] + H+ [periplasm] => H+ [cytosol] + Coprogen unloaded (no Fe(III)) [extracellular space] | several | - | - | -
Copper transport in via permease (no H+) | Cu2+ [periplasm] => Cu2+ [cytosol] | several | - | SEED_fig_6666666_289150_peg_3080 | -
Cyanide sulfurtransferase (periplasmic) | Hydrogen cyanide + Thiosulfate => H+ + Sulfite + Thiocyanate | periplasm | 2.8.1.1 | SEED_fig_6666666_289150_peg_271 | -
Iron (II) transport via ABC system (periplasm) | ATP [cytosol] + H2O [cytosol] + Fe2+ [periplasm] => ADP [cytosol] + Fe2+ [cytosol] + H+ [cytosol] + Phosphate [cytosol] | several | - | SEED_fig_6666666_289150_peg_2271 or SEED_fig_6666666_289150_peg_2957 or SEED_fig_6666666_289150_peg_3821 | -
Iron (+2) transport in via permease (no H+) | Fe2+ [periplasm] => Fe2+ [cytosol] | several | - | SEED_fig_6666666_289150_peg_3080 | -
Iron (III) transport via ABC system (periplasm to cytoplasm) | ATP [cytosol] + H2O [cytosol] + Fe3+ [periplasm] => ADP [cytosol] + Fe3+ [cytosol] + H+ [cytosol] + Phosphate [cytosol] | several | 3.6.3.30 | SEED_fig_6666666_289150_peg_3725 and SEED_fig_6666666_289150_peg_3726 and SEED_fig_6666666_289150_peg_43 | -
Iron transport from ferric-dicitrate via ABC system (periplasm) | ATP [cytosol] + H2O [cytosol] + Fe(III)dicitrate [periplasm] => ADP [cytosol] + 2 Citrate [cytosol] + Fe3+ [cytosol] + H+ [cytosol] + Phosphate [cytosol] | several | - | (SEED_fig_6666666_289150_peg_683 and SEED_fig_6666666_289150_peg_684) or (SEED_fig_6666666_289150_peg_1358 and SEED_fig_6666666_289150_peg_1360 and SEED_fig_6666666_289150_peg_2095) or (SEED_fig_6666666_289150_peg_683 and SEED_fig_6666666_289150_peg_684 and SEED_fig_6666666_289150_peg_685) | -
Ferric-dicitrate transport via ABC system (periplasm) | ATP [cytosol] + H2O [cytosol] + Fe(III)hydroxamate [periplasm] => ADP [cytosol] + Fe(III)hydroxamate [cytosol] + H+ [cytosol] + Phosphate [cytosol] | several | - | (SEED_fig_6666666_289150_peg_1358 and SEED_fig_6666666_289150_peg_1360 and SEED_fig_6666666_289150_peg_2095) or (SEED_fig_6666666_289150_peg_1358 and SEED_fig_6666666_289150_peg_2095 and SEED_fig_6666666_289150_peg_2096) | -
Fe(III)hydroxamate reductase | 2 Fe(III)hydroxamate + Reduced riboflavin => 2 Fe2+ + 2 Fe(III)hydoxamate, unloaded + 2 H+ + Riboflavin | cytosol | - | - | -
Fe(III)hydroxamate unloaded secretion | Fe(III)hydoxamate, unloaded [cytosol] + H+ [periplasm] => H+ [cytosol] + Fe(III)hydoxamate, unloaded [periplasm] | several | - | - | -
Fe(III)hydroxamate unloaded secretion (extracellular) | Fe(III)hydoxamate, unloaded [periplasm] + H+ [periplasm] => H+ [cytosol] + Fe(III)hydoxamate, unloaded [extracellular space] | several | - | - | -
Ferrichrome transport via ABC system (periplasm) | ATP [cytosol] + H2O [cytosol] + Ferrichrome [periplasm] => ADP [cytosol] + Ferrichrome [cytosol] + H+ [cytosol] + Phosphate [cytosol] | several | 3.6.3.34 | (SEED_fig_6666666_289150_peg_1358 and SEED_fig_6666666_289150_peg_1360 and SEED_fig_6666666_289150_peg_2095) or (SEED_fig_6666666_289150_peg_1358 and SEED_fig_6666666_289150_peg_2095 and SEED_fig_6666666_289150_peg_2096) | -
Ferrichrome reductase | 2 Ferrichrome + Reduced FMN => 2 Fe2+ + 2 Ferrichrome minus Fe(III) + FMN + 2 H+ | cytosol | - | - | -
Ferrichrome (minus Fe) secretion (to periplasm) | Ferrichrome minus Fe(III) [cytosol] + H+ [periplasm] => H+ [cytosol] + Ferrichrome minus Fe(III) [periplasm] | several | - | - | -
Ferrichrome (minus Fe) secretion (to extracellular) | Ferrichrome minus Fe(III) [periplasm] + H+ [periplasm] => H+ [cytosol] + Ferrichrome minus Fe(III) [extracellular space] | several | - | - | -
Fe-enterobactin transport via ABC system (periplasm) | ATP [cytosol] + H2O [cytosol] + Fe-enterobactin [periplasm] => ADP [cytosol] + Fe-enterobactin [cytosol] + H+ [cytosol] + Phosphate [cytosol] | several | 3.6.3.34 | SEED_fig_6666666_289150_peg_2091 or (SEED_fig_6666666_289150_peg_2089 and SEED_fig_6666666_289150_peg_2091 and SEED_fig_6666666_289150_peg_79) | -
Fe-enterobactin reduction (Fe(III)-unloading) | 2 Fe-enterobactin + Reduced FMN => 2 Enterochelin + 2 Fe2+ + FMN + 2 H+ | cytosol | - | - | -
Enterochelin transport (secretion periplasm) | Enterochelin [periplasm] + H+ [periplasm] => H+ [cytosol] + Enterochelin [extracellular space] | several | - | SEED_fig_6666666_289150_peg_1200 | -
Ferroxamine transport via ABC system (periplasm) | ATP [cytosol] + H2O [cytosol] + Ferroxamine [periplasm] => ADP [cytosol] + Ferroxamine [cytosol] + H+ [cytosol] + Phosphate [cytosol] | several | - | (SEED_fig_6666666_289150_peg_1358 and SEED_fig_6666666_289150_peg_1360 and SEED_fig_6666666_289150_peg_2095) or (SEED_fig_6666666_289150_peg_1358 and SEED_fig_6666666_289150_peg_2095 and SEED_fig_6666666_289150_peg_2096) | -
Ferroxamine reductase | 2 Ferroxamine + Reduced riboflavin => 2 Fe2+ + 2 Ferroxamine minus Fe(3) + 2 H+ + Riboflavin | cytosol | - | - | -
Ferroxamine (minus Fe3) secretion (to periplasm) | Ferroxamine minus Fe(3) [cytosol] + H+ [periplasm] => H+ [cytosol] + Ferroxamine minus Fe(3) [periplasm] | several | - | - | -
Ferroxamine (minus Fe3) secretion (to extracellular) | Ferroxamine minus Fe(3) [periplasm] + H+ [periplasm] => H+ [cytosol] + Ferroxamine minus Fe(3) [extracellular space] | several | - | - | -
Magnesium (Mg+2) ABC transporter (ubtake, periplasm) | ATP [cytosol] + H2O [cytosol] + Magnesium [periplasm] => ADP [cytosol] + H+ [cytosol] + Magnesium [cytosol] + Phosphate [cytosol] | several | 3.6.3.2 | SEED_fig_6666666_289150_peg_1181 or SEED_fig_6666666_289150_peg_671 | -
Manganese transport in via permease (no H+) | Mn2+ [periplasm] => Mn2+ [cytosol] | several | - | SEED_fig_6666666_289150_peg_3080 | -
Manganese Mn2 transport via ABC system periplasm | ATP [cytosol] + H2O [cytosol] + Mn2+ [periplasm] => ADP [cytosol] + H+ [cytosol] + Mn2+ [cytosol] + Phosphate [cytosol] | several | 3.6.3.35 | SEED_fig_6666666_289150_peg_1241 | -
Molybdate transport via ABC system (periplasm) | ATP [cytosol] + H2O [cytosol] + Molybdate [periplasm] => ADP [cytosol] + H+ [cytosol] + Molybdate [cytosol] + Phosphate [cytosol] | several | 3.6.3.29 | SEED_fig_6666666_289150_peg_2665 or SEED_fig_6666666_289150_peg_971 or SEED_fig_6666666_289150_peg_972 or (SEED_fig_6666666_289150_peg_2663 and SEED_fig_6666666_289150_peg_2665) or (SEED_fig_6666666_289150_peg_971 and SEED_fig_6666666_289150_peg_973) or (SEED_fig_6666666_289150_peg_2662 and SEED_fig_6666666_289150_peg_2663 and SEED_fig_6666666_289150_peg_2665) or (SEED_fig_6666666_289150_peg_2663 and SEED_fig_6666666_289150_peg_2664 and SEED_fig_6666666_289150_peg_2665) or (SEED_fig_6666666_289150_peg_2662 and SEED_fig_6666666_289150_peg_2663 and SEED_fig_6666666_289150_peg_2664 and SEED_fig_6666666_289150_peg_2665) | -
Nitrious oxide transport (diffusion) | Nitrous oxide [periplasm] <=> Nitrous oxide [cytosol] | several | - | none (spontaneous) | -
Sodium proton antiporter (H:NA is 1.5) (periplasm) | 2 Sodium [cytosol] + 3 H+ [periplasm] => 3 H+ [cytosol] + 2 Sodium [periplasm] | several | - | SEED_fig_6666666_289150_peg_633 | -
Sodium transport out via proton antiport (cytoplasm to periplasm) | Sodium [cytosol] + H+ [periplasm] => H+ [cytosol] + Sodium [periplasm] | several | - | SEED_fig_6666666_289150_peg_125 or SEED_fig_6666666_289150_peg_3184 or SEED_fig_6666666_289150_peg_732 | -
Ammonia reversible transport (periplasm) | Ammonium [periplasm] <=> Ammonium [cytosol] | several | - | none (spontaneous) | -
Nickel transport via ABC system (uptake, periplasm) | ATP [cytosol] + H2O [cytosol] + Nickel [periplasm] => ADP [cytosol] + H+ [cytosol] + Nickel [cytosol] + Phosphate [cytosol] | several | 3.6.3.24 | SEED_fig_6666666_289150_peg_3068 | -
Nitrate transport in via nitrite antiport (periplasm) | Nitrite [cytosol] + Nitrate [periplasm] => Nitrate [cytosol] + Nitrite [periplasm] | several | - | SEED_fig_6666666_289150_peg_3695 | -
NO transport (diffusion) | Nitric oxide [periplasm] <=> Nitric oxide [cytosol] | several | - | none (spontaneous) | -
O2 transport via diffusion (periplasm) | O2 [periplasm] <=> O2 [cytosol] | several | - | none (spontaneous) | -
Phosphate transport via ABC system (uptake, periplasm) | ATP [cytosol] + H2O [cytosol] + Phosphate [periplasm] => ADP [cytosol] + H+ [cytosol] + 2 Phosphate [cytosol] | several | 3.6.3.27 | SEED_fig_6666666_289150_peg_892 or SEED_fig_6666666_289150_peg_895 | -
Salmochelin S4 Fe III transport via ABC system periplasm | ATP [cytosol] + H2O [cytosol] + Salmochelin-S4-Fe-III [periplasm] => ADP [cytosol] + H+ [cytosol] + Phosphate [cytosol] + Salmochelin-S4-Fe-III [cytosol] | several | - | SEED_fig_6666666_289150_peg_2091 or (SEED_fig_6666666_289150_peg_2089 and SEED_fig_6666666_289150_peg_2091 and SEED_fig_6666666_289150_peg_79) or (SEED_fig_6666666_289150_peg_1370 and SEED_fig_6666666_289150_peg_1372 and SEED_fig_6666666_289150_peg_2126 and SEED_fig_6666666_289150_peg_79) | -
Salmochelin S4 Fe III reduction Fe III unloading | Reduced riboflavin + 2 Salmochelin-S4-Fe-III => 2 Fe2+ + 2 H+ + Riboflavin + 2 Salmochelin-S4 | cytosol | - | - | -
Salmochelin S4 transport secretion periplasm | H+ [periplasm] + Salmochelin-S4 [periplasm] => H+ [cytosol] + Salmochelin-S4 [extracellular space] | several | - | - | -
Sulfate transport in via proton symport (periplasm to cytoplasm) | H+ [periplasm] + Sulfate [periplasm] => H+ [cytosol] + Sulfate [cytosol] | several | - | SEED_fig_6666666_289150_peg_1040 | -
Sulfate transport via ABC system (periplasm) | ATP [cytosol] + H2O [cytosol] + Sulfate [periplasm] => ADP [cytosol] + H+ [cytosol] + Phosphate [cytosol] + Sulfate [cytosol] | several | 3.6.3.25 | SEED_fig_6666666_289150_peg_2665 or SEED_fig_6666666_289150_peg_43 or SEED_fig_6666666_289150_peg_971 or (SEED_fig_6666666_289150_peg_2663 and SEED_fig_6666666_289150_peg_2665) or (SEED_fig_6666666_289150_peg_43 and SEED_fig_6666666_289150_peg_44) or (SEED_fig_6666666_289150_peg_971 and SEED_fig_6666666_289150_peg_973) or (SEED_fig_6666666_289150_peg_2662 and SEED_fig_6666666_289150_peg_2663 and SEED_fig_6666666_289150_peg_2665) or (SEED_fig_6666666_289150_peg_2663 and SEED_fig_6666666_289150_peg_2664 and SEED_fig_6666666_289150_peg_2665) or (SEED_fig_6666666_289150_peg_2662 and SEED_fig_6666666_289150_peg_2663 and SEED_fig_6666666_289150_peg_2664 and SEED_fig_6666666_289150_peg_2665) | -
Thiosulfate transport via ABC system (periplasm) | ATP [cytosol] + H2O [cytosol] + Thiosulfate [periplasm] => ADP [cytosol] + H+ [cytosol] + Phosphate [cytosol] + Thiosulfate [cytosol] | several | 3.6.3.25 | SEED_fig_6666666_289150_peg_2665 or SEED_fig_6666666_289150_peg_43 or (SEED_fig_6666666_289150_peg_2663 and SEED_fig_6666666_289150_peg_2665) or (SEED_fig_6666666_289150_peg_2662 and SEED_fig_6666666_289150_peg_2663 and SEED_fig_6666666_289150_peg_2665) or (SEED_fig_6666666_289150_peg_2663 and SEED_fig_6666666_289150_peg_2664 and SEED_fig_6666666_289150_peg_2665) or (SEED_fig_6666666_289150_peg_2662 and SEED_fig_6666666_289150_peg_2663 and SEED_fig_6666666_289150_peg_2664 and SEED_fig_6666666_289150_peg_2665) | -
Zinc transport in via permease (no H+) | Zinc [periplasm] => Zinc [cytosol] | several | - | SEED_fig_6666666_289150_peg_3080 | -
Zinc (Zn+2) transport via ABC system (periplasm) | ATP [cytosol] + H2O [cytosol] + Zinc [periplasm] => ADP [cytosol] + H+ [cytosol] + Phosphate [cytosol] + Zinc [cytosol] | several | 3.6.3.5 | SEED_fig_6666666_289150_peg_750 or (SEED_fig_6666666_289150_peg_164 and SEED_fig_6666666_289150_peg_620) or (SEED_fig_6666666_289150_peg_1942 and SEED_fig_6666666_289150_peg_750) or (SEED_fig_6666666_289150_peg_2607 and SEED_fig_6666666_289150_peg_750) or (SEED_fig_6666666_289150_peg_1942 and SEED_fig_6666666_289150_peg_749 and SEED_fig_6666666_289150_peg_750) | -
Potassium transport in via proton symport (periplasm) | H+ [periplasm] + Potassium [periplasm] => H+ [cytosol] + Potassium [cytosol] | several | - | SEED_fig_6666666_289150_peg_532 or (SEED_fig_6666666_289150_peg_1464 and SEED_fig_6666666_289150_peg_532) | -
Potassium transport out via proton antiport (periplasm) | Potassium [cytosol] + H+ [periplasm] => H+ [cytosol] + Potassium [periplasm] | several | - | SEED_fig_6666666_289150_peg_1048 or SEED_fig_6666666_289150_peg_3184 or SEED_fig_6666666_289150_peg_3492 or SEED_fig_6666666_289150_peg_3493 or SEED_fig_6666666_289150_peg_732 | -